De Novo Triacylglycerol Biosynthesis TG(14:0/18:3(6Z,9Z,12Z)/20:4(8Z,11Z,14Z,17Z)) (SMP0072886, PW073902)

Organism: Bos taurus
Category: Metabolic

Description
A triglyceride (TG, triacylglycerol, TAG, or triacylglyceride) is an ester derived from glycerol and three fatty acids. Triglycerides are the main constituents of body fat in humans and other animals, as well as vegetable fat. They are also present in the blood to enable the bidirectional transference of adipose fat and blood glucose from the liver, and are a major component of human skin oils (Wikipedia). De novo biosynthesis of triglycerides is also known as the phosphatidic acid pathway, and it is mainly associated with the liver and adipose tissue. All membrane-localized enzymes are coloured dark green in the image. First, dihydroxyacetone phosphate (or glycerone phosphate) from glycolysis is used by the cytosolic enzyme glycerol-3-phosphate dehydrogenase [NAD(+)] to synthesize sn-glycerol 3-phosphate. Second, the mitochondrial outer membrane enzyme glycerol-3-phosphate acyltransferase esterifies an acyl-group to the sn-1 position of sn-glycerol 3-phosphate to form 1-acyl-sn-glycerol 3-phosphate (lysophosphatidic acid or LPA). The next three steps are localized to the endoplasmic reticulum membrane. The enzyme 1-acyl-sn-glycerol-3-phosphate acyltransferase converts LPA into phosphatidic acid (1,2-diacyl-sn-glycerol 3-phosphate) by esterifying an acyl-group to the sn-2 position of the glycerol backbone. Next, magnesium-dependent phosphatidate phosphatase catalyzes the conversion of phosphatidic acid into diacylglycerol. Last, the enzyme diacylglycerol O-acyltransferase synthesizes triacylglycerol from diacylglycerol and a fatty acyl-CoA.

Proteins
Glycerol-3-phosphate dehydrogenase [NAD(+)], cytoplasmic (GPD1, Q5EA88); Dihydroxyacetone phosphate acyltransferase (GNPAT, A4IF87); Lipin 1 (LPIN1, E1BPE8); Diacylglycerol O-acyltransferase 1 (DGAT1, Q8MK44); 1-acyl-sn-glycerol-3-phosphate acyltransferase alpha (AGPAT1, Q95JH2)

Metabolites
Coenzyme A; DG(14:0/18:3(6Z,9Z,12Z)/0:0); Dihydroxyacetone phosphate; Eicosatetraenoyl-CoA; Glycerol 3-phosphate; Hydrogen Ion; LPA(14:0/0:0); NAD; NADH; PA(14:0/18:3(6Z,9Z,12Z)); Phosphate; TG(14:0/18:3(6Z,9Z,12Z)/20:4(8Z,11Z,14Z,17Z)); Tetradecanoyl-CoA; Water; gamma-Linolenoyl-CoA

Steps
1. NADH + Dihydroxyacetone phosphate + Hydrogen Ion => NAD + Glycerol 3-phosphate; catalysed by Glycerol-3-phosphate dehydrogenase [NAD(+)], cytoplasmic (GPD1)
2. Tetradecanoyl-CoA + Glycerol 3-phosphate => Coenzyme A + LPA(14:0/0:0); catalysed by Dihydroxyacetone phosphate acyltransferase (GNPAT)
3. Transport: LPA(14:0/0:0) [Mitochondrial Outer Membrane] => LPA(14:0/0:0) [Endoplasmic Reticulum Membrane]
4. LPA(14:0/0:0) + gamma-Linolenoyl-CoA => Coenzyme A + PA(14:0/18:3(6Z,9Z,12Z)); catalysed by 1-acyl-sn-glycerol-3-phosphate acyltransferase alpha (AGPAT1)
5. Water + PA(14:0/18:3(6Z,9Z,12Z)) => DG(14:0/18:3(6Z,9Z,12Z)/0:0) + Phosphate; catalysed by Lipin 1 (LPIN1)
6. DG(14:0/18:3(6Z,9Z,12Z)/0:0) + Eicosatetraenoyl-CoA => Coenzyme A + TG(14:0/18:3(6Z,9Z,12Z)/20:4(8Z,11Z,14Z,17Z)); catalysed by Diacylglycerol O-acyltransferase 1 (DGAT1)

Linked pathways
Glycolysis via Dihydroxyacetone phosphate